Histidine metabolism in Staphylococcus epidermidis VCU120
Subsystem of AGORA2 Staphylococcus epidermidis VCU120, a genome-scale metabolic model of Staphylococcus epidermidis VCU120, version 2.01. It holds 13 reactions and 17 genes.

1. ATP phosphoribosyltransferase (ATPPRT), EC 2.4.2.17
   ATP + 5-Phospho-alpha-D-ribose 1-diphosphate => Diphosphate + 1-(5-Phosphoribosyl)-ATP  (cytosol)
   Genes: 904337.3.30_2.peg or 904337.3.31_1.peg

2. phosphoribosyl-ATP pyrophosphatase (PRATPP), EC 3.6.1.31
   H2O + 1-(5-Phosphoribosyl)-ATP => H+ + Diphosphate + 1-(5-Phosphoribosyl)-AMP  (cytosol)
   Genes: 904337.3.37_5_4.peg

3. phosphoribosyl-AMP cyclohydrolase (PRAMPC), EC 3.5.4.19
   H2O + 1-(5-Phosphoribosyl)-AMP => 1-(5-Phosphoribosyl)-5-[(5-phosphoribosylamino)methylideneamino]imidazole-4-carboxamide  (cytosol)
   Genes: 904337.3.37_5_4.peg

4. 1-(5-phosphoribosyl)-5-[(5-phosphoribosylamino)methylideneamino)imidazole-4-carboxamide isomerase (PRMICI), EC 5.3.1.16
   1-(5-Phosphoribosyl)-5-[(5-phosphoribosylamino)methylideneamino]imidazole-4-carboxamide <=> 5-[(5-phospho-1-deoxyribulos-1-ylamino)methylideneamino]-1-(5-phosphoribosyl)imidazole-4-carboxamide  (cytosol)
   Genes: 904337.3.35_6.peg

5. Imidazole-glycerol-3-phosphate synthase (IG3PS), EC 2.4.2.-
   L-glutamine + 5-[(5-phospho-1-deoxyribulos-1-ylamino)methylideneamino]-1-(5-phosphoribosyl)imidazole-4-carboxamide => 5-Amino-1-(5-Phospho-D-ribosyl)imidazole-4-carboxamide + D-erythro-1-(Imidazol-4-yl)glycerol 3-phosphate + L-glutamate + H+  (cytosol)
   Genes: 904337.3.34_7.peg

6. imidazoleglycerol-phosphate dehydratase (IGPDH), EC 4.2.1.19
   D-erythro-1-(Imidazol-4-yl)glycerol 3-phosphate => H2O + 3-(Imidazol-4-yl)-2-oxopropyl phosphate  (cytosol)
   Genes: 904337.3.33_8.peg

7. formimidoylglutamase (FGLU), EC 3.5.3.8
   N-Formimidoyl-L-glutamate + H2O + H+ => Formamide + L-glutamate  (cytosol)
   Genes: SEVCU120_RS06725 or SEVCU120_RS08370

8. histidinol dehydrogenase (HISTD), EC 1.1.1.23
   H2O + L-Histidinol + 2 NAD+ => 3 H+ + L-histidine + 2 NADH  (cytosol)
   Genes: 904337.3.32_15.peg

9. L-histidinol:NAD+ oxidoreductase (HISTDOX)
   L-Histidinol + NAD+ <=> H+ + L-Histidinal + NADH  (cytosol)
   Genes: (SEVCU120_RS11685 or hisD [WP_001829419.1]) or (hisD [WP_001829419.1] or SEVCU120_RS11685)

10. L-histidinal:NAD+ oxidoreductase (HISTLOX)
   H2O + L-Histidinal + NAD+ => 2 H+ + L-histidine + NADH  (cytosol)
   Genes: (SEVCU120_RS11685 or hisD [WP_001829419.1]) or (hisD [WP_001829419.1] or SEVCU120_RS11685)

11. Imidazole Acetaldeyde Dehydrogenase (IMACTD), EC 1.2.1.3
   H2O + imidazole-4-acetaldehyde + NAD+ => 2 H+ + imidazol-4-ylacetate + NADH  (cytosol)
   Genes: WP_002487894.1 or WP_002487892.1 or SEVCU120_RS02725 or EQW00_RS04095 [WP_001832742.1]

12. iad[c] amidohydrolase (INHINDH), EC 3.5.1.4
   H2O + Indole-3-acetamide => indole-3-acetate + Ammonium  (cytosol)
   Genes: SEVCU120_RS04955

13. N-Formyl-L-aspartate amidohydrolase (NFASPAH)
   H2O + N-Formyl-L-aspartate <=> L-aspartate + Formate  (cytosol)
   Genes: SEVCU120_RS04850